BIN_10_SEED_model (joshamilton/Hamilton_acI_2017): Fatty acid biosynthesis
Organism: an organism or community that the file does not name
8 reactions and 3 genes.
The model file names no subsystems; reactions are grouped by the subsystem or pathway that their identifiers have in BiGG, VMH, KEGG or MetaCyc, so a group may be only a fragment of its pathway.

1. (3R)-3-Hydroxyoctanoyl-[acyl-carrier-protein]:NADP+ oxidoreductase, EC 2.3.1.86
   (R)-3-Hydroxyoctanoyl-[acyl-carrier protein] + NADP <-> H+ + 3-oxooctanoyl-acp + NADPH  (cytosol_0)
   Genes: BIN_10_CDS_1707

2. (3R)-3-Hydroxytetradecanoyl-[acyl-carrier-protein]:NADP+, EC 2.3.1.86
   HMA + NADP <-> H+ + 3-oxotetradecanoyl-acp + NADPH  (cytosol_0)
   Genes: BIN_10_CDS_1707

3. (3R)-3-Hydroxyhexanoyl-[acyl-carrier-protein]:NADP+ oxidoreductase, EC 2.3.1.86
   NADP + D-3-Hydroxyhexanoyl-[acp] <-> H+ + 3-Oxohexanoyl-[acp] + NADPH  (cytosol_0)
   Genes: BIN_10_CDS_1707

4. (3R)-3-Hydroxydodecanoyl-[acyl-carrier-protein]:NADP+ oxidoreductase, EC 2.3.1.86
   NADP + D-3-Hydroxydodecanoyl-[acp] <-> 3-oxododecanoyl-acp + H+ + NADPH  (cytosol_0)
   Genes: BIN_10_CDS_1707

5. (3R)-3-Hydroxypalmitoyl-[acyl-carrier-protein]:NADP+ oxidoreductase, EC 2.3.1.86
   R-3-hydroxypalmitoyl-acyl-carrierprotein- + NADP <-> 3-oxohexadecanoyl-acp + H+ + NADPH  (cytosol_0)
   Genes: BIN_10_CDS_1707

6. (3R)-3-Hydroxybutanoyl-[acyl-carrier protein]:NADP+ oxidoreductase, EC 2.3.1.86
   NADP + (R)-3-Hydroxybutanoyl-[acyl-carrier protein] <-> H+ + Acetoacetyl-ACP + NADPH  (cytosol_0)
   Genes: BIN_10_CDS_1707

7. (3R)-3-Hydroxydecanoyl-[acyl-carrier-protein]:NADP+ oxidoreductase, EC 2.3.1.86
   (R)-3-Hydroxydecanoyl-[acyl-carrier protein] + NADP <-> H+ + 3-oxodecanoyl-acp + NADPH  (cytosol_0)
   Genes: BIN_10_CDS_1707

8. Palmitate:CoA ligase (AMP-forming), EC 6.2.1.3
   H+ + ATP + Palmitate + CoA -> Palmitoyl-CoA + AMP + PPi  (cytosol_0)
   Genes: BIN_10_CDS_1163 or BIN_10_CDS_1162